Shigella flexneri 2a str. 301_GCF_000006925.2.seed (wupeng1998/PEAR): Fructose and mannose metabolism
Organism: Shigella flexneri 2a str. 301
17 reactions and 19 genes.
The model file names no subsystems; reactions are grouped by the subsystem or pathway that their identifiers have in BiGG, VMH, KEGG or MetaCyc, so a group may be only a fragment of its pathway.

1. Protein-N(pai)-phosphohistidine:sugar N(pai)-phosphotransferase (rxn06578_c0), EC 2.7.1.69
   L-Sorbose + Protein N-pros-phosphohistidine <=> L-Sorbose 1P + Protein histidine  (cytosol)
   Genes: sorB or manY or sorA or sorF or sorM

2. rxn02313 (rxn02313_c0), EC 1.1.1.-
   NADPH + H+ + L-Sorbose 1P <=> NADP + Sorbitol 6-phosphate  (cytosol)
   Genes: sorE

3. D-sorbitol-6-phosphate:NAD 2-oxidoreductase (rxn03886_c0), EC 1.1.1.140
   NAD + Sorbitol 6-phosphate <=> NADH + H+ + D-fructose-6-phosphate  (cytosol)
   Genes: srlD or sorD

4. ATP:D-fructose-1-phosphate 6-phosphotransferase (rxn01492_c0), EC 2.7.1.56
   ATP + D-fructose-1-phosphate => ADP + H+ + D-fructose-1,6-bisphosphate  (cytosol)
   Genes: fruK

5. L-Fuculose-1-phosphate lactaldehyde-lyase (rxn01620_c0), EC 4.1.2.17
   L-Fuculose1-phosphate <=> Glycerone-phosphate + L-Lactaldehyde  (cytosol)
   Genes: fucA

6. D-Fructose 1-phosphate D-glyceraldehyde-3-phosphate-lyase (rxn01870_c0), EC 4.1.2.13
   D-fructose-1-phosphate <=> Glycerone-phosphate + D-Glyceraldehyde  (cytosol)
   Genes: fba

7. GDP-L-fucose:NADP+ 4-oxidoreductase (3,5-epimerizing) (rxn03962_c0), EC 1.1.1.271
   NADP + GDP-L-fucose <=> NADPH + H+ + GDP-4-dehydro-D-rhamnose  (cytosol)
   Genes: wcaG

8. L-fucose aldose-ketose-isomerase (rxn02263_c0), EC 5.3.1.25, 5.3.1.3
   L-Fucose <=> L-Fuculose  (cytosol)
   Genes: fucI

9. L-Rhamnose ketol-isomerase (rxn01761_c0), EC 5.3.1.14
   L-Rhamnose <=> L-Rhamnulose  (cytosol)
   Genes: rhaA

10. ATP:L-rhamnulose 1-phosphotransferase (rxn02161_c0), EC 2.7.1.5
   ATP + L-Rhamnulose => ADP + H+ + L-Rhamnulose 1-phosphate  (cytosol)
   Genes: rhaB

11. L-Rhamnose ketol-isomerase (rxn15337_c0), EC 5.3.1.14
   beta-L-Rhamnose <=> L-Rhamnulose  (cytosol)
   Genes: rhaA

12. L-Rhamnose ketol-isomerase (rxn15338_c0), EC 5.3.1.14
   alpha-L-Rhamnose <=> L-Rhamnulose  (cytosol)
   Genes: rhaA

13. D-Mannose 6-phosphate 1,6-phosphomutase (rxn01329_c0), EC 5.4.2.8
   D-mannose-6-phosphate <=> D-Mannose1-phosphate  (cytosol)
   Genes: cpsG

14. GDP-mannose mannophosphohydrolase (rxn00639_c0), EC 3.6.1.-, 3.6.1.21
   H2O + GDP-mannose <=> 2 H+ + GMP + D-Mannose1-phosphate  (cytosol)
   Genes: yffH

15. GDP:D-mannose-1-phosphate guanylyltransferase (rxn00640_c0), EC 2.7.7.22
   GDP + D-Mannose1-phosphate => Phosphate + GDP-mannose  (cytosol)
   Genes: cpsB

16. GDP-mannose 4,6-hydro-lyase (GDP-4-dehydro-6-deoxy-D-mannose-forming) (rxn00642_c0), EC 4.2.1.47
   GDP-mannose => H2O + GDP-4-dehydro-D-rhamnose  (cytosol)
   Genes: gmd

17. D-mannose-6-phosphate aldose-ketose-isomerase (rxn15270_c0), EC 5.3.1.8
   D-mannose-6-phosphate => 6-O-phosphonato-beta-D-fructofuranose  (cytosol)

Genes: gmd, sorB, manY, sorA, sorF, sorM, fruK, fucA, rhaB, yffH, srlD, sorD, sorE, fba, cpsB, wcaG, fucI, rhaA, cpsG